Generated by homology with MetaCyc database (JunGeng/Microbiota-D3): UDP-N-acetyl-D-galactosamine biosynthesis II
Organism: an organism or community that the file does not name
4 reactions and 5 genes.

1. glucosamine 6-phosphate isomerase;glucosamine-6-phosphate deaminase (GLUCOSAMINE-6-P-DEAMIN-RXN), EC 3.5.99.6
   alpha-D-glucosamine 6-phosphate + H2O ⇌ ammonium + beta-D-fructofuranose 6-phosphate  (system)
   Genes: WP_004847533.1

2. phosphohexose isomerase;phosphoglucose isomerase;glucose-6-phosphate isomerase;Glucose-6-phosphate isomerase;glucose 6-phosphate isomerase (PGLUCISOM-RXN), EC 5.3.1.9
   D-glucose-6-phosphate ⇌ beta-D-fructofuranose 6-phosphate  (system)
   Genes: WP_044929464.1

3. glucokinase;alpha-D-glucopyranose 6-kinase;ATP:D-glucose 6-phosphotransferase;hexokinase (GLUCOKIN-RXN), EC 2.7.1.1, 2.7.1.2
   ATP + D-Glucose → ADP + D-glucose-6-phosphate + H+  (system)
   Genes: WP_004846498.1 or WP_004847246.1

4. UDP-N-acetylglucosamine C4-epimerase;UDP-N-acetylgalactosamine 4-epimerase;UDP-N-acetylglucosamine 4-epimerase;UDP-N-acetylglucosamine 4'-epimerase;UDP-N-acetyl-glucosamine 4-epimerase (UDP-N-ACETYLGLUCOSAMINE-4-EPIMERASE-RXN), EC 5.1.3.7
   UDP-N-acetyl-alpha-D-glucosamine ⇌ UDP-N-acetyl-alpha-D-galactosamine  (system)
   Genes: WP_004845738.1